A KEGG organism pathway
Organism: Parvularcula bermudensis (Prokaryotes > Bacteria > Alphaproteobacteria > Parvularcula)
Derived from the reference map by orthology, which does not show that the pathway is active here.
Only part of this genome's gene assignments is listed here.

[Reaction sequence 1]
(1) Sulfate => Adenylyl sulfate. ATP + Sulfate <=> Diphosphate + Adenylyl sulfate (R00529, EC 2.7.7.4). Catalysed by bifunctional enzyme CysN/CysC: PB2503_01962; sulfate adenylyltransferase subunit 2: PB2503_01957, PB2503_13519.
(2) Adenylyl sulfate => 3'-Phosphoadenylyl sulfate. ATP + Adenylyl sulfate <=> ADP + 3'-Phosphoadenylyl sulfate (R00509, EC 2.7.1.25). Catalysed by bifunctional enzyme CysN/CysC: PB2503_01962.
(3) 3'-Phosphoadenylyl sulfate => Sulfite. Thioredoxin + 3'-Phosphoadenylyl sulfate <=> Thioredoxin disulfide + Sulfite + Adenosine 3',5'-bisphosphate (R02021, EC 1.8.4.8). Catalysed by phosphoadenosine phosphosulfate reductase: PB2503_04982.
(4) Sulfite => Hydrogen sulfide. Hydrogen sulfide + 3 NADP+ + 3 H2O <=> Sulfite + 3 NADPH + 3 H+ (R00858, EC 1.8.1.2). Catalysed by sulfite reductase (NADPH) hemoprotein beta-component: PB2503_04972.

[Further reactions]
  Hydrogen sulfide => L-Cysteine. O-Acetyl-L-serine + Hydrogen sulfide <=> L-Cysteine + Acetate (R00897, EC 2.5.1.47). Catalysed by cysteine synthase: PB2503_11849, PB2503_12934.

The pathway described above: Sulfur cycle - Parvularcula bermudensis
KEGG pathway pbr01320
Class: Pathway map

[Modules complete in this genome]
  Cysteine biosynthesis, serine => cysteine (M00021)
